Reactions with no subsystem in an organism or community that the file does not name (part 1 of 2)
Subsystem of PlantCoreMetabolism v2.0.0 (cropsinsilico/tissue-specific-FBA-models), a genome-scale metabolic model of an organism or community that the file does not name. It holds 466 reactions.

1. H2O_xc
   H2O [peroxisome] ⇌ H2O [cytoplasm]

2. L-ASCORBATE-PEROXIDASE-RXN:L-ascorbate peroxidase, EC 1.11.1.11
   L-Ascorbate + HYDROGEN-PEROXIDE → L-DEHYDRO-ASCORBATE + 2 H2O  (mitochondrion)

3. Starch_biomass
   STARCH [plastid] → Starch [biomass]

4. Biomass_root_tx
   0.0271595 beta-D-Glucose [cytoplasm] + 0.0366805 FRU [cytoplasm] + 0.0785649 Starch [biomass] + 0.0326487 Cellulose [biomass] + 0.443991 Xylan [biomass] + 0.000745757 L-PHOSPHATIDATE [plastid] + 0.000659388 sSER [biomass] + 0.000868855 sALA [biomass] + 0.00019305 L-Valine [cytoplasm] + 8.30863e-05 L-Leucine [cytoplasm] + 0.000960515 MYO-INOSITOL [cytoplasm] + 0.699756 pILE [biomass] + 1.6677 pTHR [biomass] + 0.00619531 pASN [biomass] + 1.84645 pGLU [biomass] + 0.554904 pPHE [biomass] + 0.199081 pTYR [biomass] + 0.0122754 pMET [biomass] + 1.92748 pASP [biomass] + 0.915644 pVAL [biomass] + 0.249108 pLYS [biomass] + 1.33607 pSER [biomass] + 1.9022 pGLY [biomass] + 1.92493 pALA [biomass] + 1.42279 pLEU [biomass] + 0.513789 pPRO [biomass] + 0.0034462 pCYS [biomass] + 0.00362786 pTRP [biomass] →

5. H_pc
   H+ [plastid] ⇌ H+ [cytoplasm]

6. H_mc
   H+ [cytoplasm] → H+ [mitochondrion]

7. 2-METHYL-3-HYDROXY-BUTYRYL-COA_mc
   2-METHYL-3-HYDROXY-BUTYRYL-COA (2_METHYL_3_HYDROXY_BUTYRYL_COA_m) ⇌ 2-METHYL-3-HYDROXY-BUTYRYL-COA (2_METHYL_3_HYDROXY_BUTYRYL_COA_c)  (mitochondrion)

8. 2-METHYL-3-HYDROXY-BUTYRYL-COA_xc
   2-METHYL-3-HYDROXY-BUTYRYL-COA (2_METHYL_3_HYDROXY_BUTYRYL_COA_x) ⇌ 2-METHYL-3-HYDROXY-BUTYRYL-COA (2_METHYL_3_HYDROXY_BUTYRYL_COA_c)  (mitochondrion)

9. 5_METHYL_THF_pc
   5-METHYL-THF [plastid] ⇌ 5-METHYL-THF [cytoplasm]

10. WATER_vc
   H2O [vacuole] ⇌ H2O [cytoplasm]

11. RXN-9652:3-oxoacyl-[acyl-carrier protein] synthase, EC 2.3.1.41
   H+ + Decanoyl_ACPs + MALONYL-COA → CARBON-DIOXIDE + 3 oxo dodecanoyl ACPs + CO-A  (plastid)

12. CO2_pc
   CARBON-DIOXIDE [plastid] ⇌ CARBON-DIOXIDE [cytoplasm]

13. CO2_xc
   CARBON-DIOXIDE [peroxisome] ⇌ CARBON-DIOXIDE [cytoplasm]

14. CO2_ec
   CARBON-DIOXIDE [extracellular] ⇌ CARBON-DIOXIDE [cytoplasm]

15. CO2_mc
   CARBON-DIOXIDE [mitochondrion] ⇌ CARBON-DIOXIDE [cytoplasm]

16. RXN-9623:
   3.45 H+ + 0.9 ATP + 0.1 aATP + Fatty-Acids + CO-A → AMP + 0.45 bPPI + 0.55 PPi + Long-Chain-Acyl-CoAs  (plastid)

17. INORGPYROPHOSPHAT-RXN:Inorganic pyrophosphatase, EC 3.6.1.1
   H2O + 0.55 PPi + 0.45 bPPI → 0.55 H+ + 2 Pi  (plastid)

18. COA_pc
   CO-A [plastid] ⇌ CO-A [cytoplasm]

19. PROPIONYL-COA_mc
   PROPIONYL-COA [mitochondrion] + CO-A [cytoplasm] ⇌ PROPIONYL-COA [cytoplasm] + CO-A [mitochondrion]

20. GLUTACONYL_COA_mc
   CO-A [cytoplasm] + GLUTACONYL-COA [mitochondrion] ⇌ GLUTACONYL-COA [cytoplasm] + CO-A [mitochondrion]

21. 1.2.1.25-RXN
   CO-A + NAD + 2-KETO-ISOVALERATE → ISOBUTYRYL-COA + NADH + CARBON-DIOXIDE  (mitochondrion)

22. ISOBUTYRYL-COA_mc
   ISOBUTYRYL-COA [mitochondrion] ⇌ ISOBUTYRYL-COA [cytoplasm]

23. ISOBUTYRYL-COA_xc
   ISOBUTYRYL-COA [peroxisome] ⇌ ISOBUTYRYL-COA [cytoplasm]

24. RXN-11213
   CO-A + CH3-MALONATE-S-ALD + H2O + NAD → H2CO3 + PROPIONYL-COA + NADH + H+  (mitochondrion)

25. RXN-9958
   CO-A + NAD + MALONATE-S-ALD → ACETYL-COA + CARBON-DIOXIDE + NADH  (mitochondrion)

26. ACETYL-COA-ACETYLTRANSFER-RXN, EC 2.3.1.9
   2 ACETYL-COA ⇌ CO-A + ACETOACETYL-COA  (mitochondrion)

27. ACETOACETATE COA LIGASE RXN
   0.9 ATP + 0.1 aATP + CO-A + 3-KETOBUTYRATE → 0.55 PPi + 0.45 PPI + AMP + ACETOACETYL-COA  (mitochondrion)

28. COA_mc
   CO-A [mitochondrion] ⇌ CO-A [cytoplasm]

29. GLUTACONYL_COA_xc
   CO-A [cytoplasm] + GLUTACONYL-COA [peroxisome] ⇌ GLUTACONYL-COA [cytoplasm] + CO-A [peroxisome]

30. Beta-Oxidation
   7 H2O + 8 CO-A + 0.35 aATP + Palmitate + 7 OXYGEN-MOLECULE + 7 NAD + 0.65 ATP → 0.65 PPi + 0.35 aPPI + 7 NADH + AMP + 7 HYDROGEN-PEROXIDE + 8 ACETYL-COA + 7 H+  (peroxisome)

31. INORGPYROPHOSPHAT-RXN:Inorganic pyrophosphatase, EC 3.6.1.1
   H2O + 0.35 aPPI + 0.65 PPi → 0.75 H+ + 1.4 Pi + 0.6 aPi  (peroxisome)

32. Pi_xc
   0.7 Pi [peroxisome] + 0.3 aPi [peroxisome] + 0.3 H+ [cytoplasm] ⇌ 0.3 aPi [cytoplasm] + 0.7 Pi [cytoplasm] + 0.3 H+ [peroxisome]

33. MAL_Pi_mc
   L-Malate [mitochondrion] + 0.7 Pi [cytoplasm] + 0.3 aPi [cytoplasm] ⇌ L-Malate [cytoplasm] + 0.3 H+ [cytoplasm] + Pi [mitochondrion]

34. MAL_ISOCITRATE_mc
   H+ [cytoplasm] + THREO-DS-ISO-CITRATE [cytoplasm] + L-Malate [mitochondrion] ⇌ L-Malate [cytoplasm] + H+ [mitochondrion] + THREO-DS-ISO-CITRATE [mitochondrion]

35. sMAL_biomass
   L-Malate [cytoplasm] → sMAL [biomass]

36. MAL_SUC_mc
   L-Malate [mitochondrion] + Succinate [cytoplasm] ⇌ L-Malate [cytoplasm] + Succinate [mitochondrion]

37. GLT_MAL_pc
   L-Malate [cytoplasm] + L-Glutamate [plastid] ⇌ L-Glutamate [cytoplasm] + L-Malate [plastid]

38. GLT_xc
   L-Glutamate [peroxisome] ⇌ L-Glutamate [cytoplasm]

39. sGLU_biomass
   L-Glutamate [cytoplasm] → sGLU [biomass]

40. PRO_GLU_mc
   L-Proline [mitochondrion] + L-Glutamate [cytoplasm] ⇌ L-Proline [cytoplasm] + L-Glutamate [mitochondrion]

41. L_ASPARTATE_GLU_mc
   L-Glutamate [cytoplasm] + L-ASPARTATE [mitochondrion] ⇌ L-Glutamate [mitochondrion] + L-ASPARTATE [cytoplasm]

42. CYSTEINE-AMINOTRANSFERASE-RXN
   2-KETOGLUTARATE + 0.08 CYS + 0.08 H+ + 0.92 L-Cysteine ⇌ 3-MERCAPTO-PYRUVATE + L-Glutamate  (mitochondrion)

43. MercaptoPyruvateSulfurtransferase_m
   0.02 H+ + GSH + 3-MERCAPTO-PYRUVATE → 0.05 CPD-11281 + Pyruvate + 0.03 CPD-11281 + 0.92 CPD-11281  (mitochondrion)

44. RXN-13161
   0.03 CPD-11281 + 0.05 CPD-11281 + 0.92 CPD-11281 + OXYGEN-MOLECULE + H2O → GSH + 0.83 Sulfite + 0.17 aSO3 + 1.85 H+  (mitochondrion)

45. PYRUVATE_PROTON_mc
   Pyruvate [mitochondrion] + H+ [mitochondrion] ⇌ H+ [cytoplasm] + Pyruvate [cytoplasm]

46. PYRUVATE_pc
   Pyruvate [plastid] ⇌ Pyruvate [cytoplasm]

47. GLN_GLU_mc
   L-Glutamine [mitochondrion] + L-Glutamate [cytoplasm] ⇌ L-Glutamine [cytoplasm] + L-Glutamate [mitochondrion]

48. Phloem output
   0.0060198 L-ASPARTATE [cytoplasm] + 0.0124356 L-Glutamate [cytoplasm] + 0.732673 sSUCROSE [biomass] + 0.00041867 L-Tryptophan [cytoplasm] + 0.00388119 L-ALPHA-ALANINE [cytoplasm] + 0.00174257 L-Isoleucine [cytoplasm] + 0.00277228 L-Valine [cytoplasm] + 0.0240792 L-Glutamine [cytoplasm] + 0.0693069 beta-D-Glucose [cytoplasm] + 0.00150495 L-Asparagine [cytoplasm] + 0.00041867 L-Cysteine [cytoplasm] + 0.0792079 FRU [cytoplasm] + 0.00041867 L-Histidine [cytoplasm] + 0.000712871 Glycine [cytoplasm] + 0.00205941 L-Leucine [cytoplasm] + 0.00570297 L-Phenylalanine [cytoplasm] + 0.00689109 L-Threonine [cytoplasm] + 0.0039604 L-Serine [cytoplasm] + 0.00229703 4-AMINO-BUTYRATE [cytoplasm] + 0.00041867 L-Tyrosine [cytoplasm] + 0.00041867 L-Arginine [cytoplasm] + 0.00041867 L-Methionine [cytoplasm] + 0.960396 H+ [extracellular] + 0.00041867 L-Proline [cytoplasm] + 0.00221782 L-Lysine [cytoplasm] → 0.960396 H+ [cytoplasm]

49. GLN_GLU_pc
   L-Glutamate [cytoplasm] + L-Glutamine [plastid] ⇌ L-Glutamine [cytoplasm] + L-Glutamate [plastid]

50. sGLN_biomass
   L-Glutamine [cytoplasm] → sGLN [biomass]

51. GLN_PROTON_vc
   H+ [vacuole] + L-Glutamine [cytoplasm] → L-Glutamine [vacuole] + H+ [cytoplasm]

52. GLN_PROTON_rev_vc
   H+ [vacuole] + L-Glutamine [vacuole] → L-Glutamine [cytoplasm] + H+ [cytoplasm]

53. GLN_xylem_export
   L-Glutamine [cytoplasm] → L-Glutamine [xy]

54. L_ASPARTATE_xc
   L-ASPARTATE [peroxisome] ⇌ L-ASPARTATE [cytoplasm]

55. sASP_biomass
   L-ASPARTATE [cytoplasm] → sASP [biomass]

56. L_ASPARTATE_pc
   L-ASPARTATE [plastid] ⇌ L-ASPARTATE [cytoplasm]

57. L_ASPARTATE_PROTON_vc
   H+ [vacuole] + L-ASPARTATE [cytoplasm] → L-ASPARTATE [vacuole] + H+ [cytoplasm]

58. L_ASPARTATE_PROTON_rev_vc
   L-ASPARTATE [vacuole] + H+ [vacuole] → L-ASPARTATE [cytoplasm] + H+ [cytoplasm]

59. L_ASPARTATE_xylem_export
   L-ASPARTATE [cytoplasm] → L-ASPARTATE [xy]

60. PRO_PROTON_vc
   L-Proline [cytoplasm] + H+ [vacuole] → L-Proline [vacuole] + H+ [cytoplasm]

61. PRO_PROTON_rev_vc
   L-Proline [vacuole] + H+ [vacuole] → L-Proline [cytoplasm] + H+ [cytoplasm]

62. PRO_mc
   L-Proline [mitochondrion] ⇌ L-Proline [cytoplasm]

63. sPRO_biomass
   L-Proline [cytoplasm] → sPRO [biomass]

64. GLT_PROTON_vc
   L-Glutamate [cytoplasm] + H+ [vacuole] → L-Glutamate [vacuole] + H+ [cytoplasm]

65. GLT_PROTON_rev_vc
   L-Glutamate [vacuole] + H+ [vacuole] → L-Glutamate [cytoplasm] + H+ [cytoplasm]

66. GLT_xylem_export
   L-Glutamate [cytoplasm] → L-Glutamate [xy]

67. OAA_MAL_pc
   L-Malate [cytoplasm] + OXALACETIC_ACID [plastid] ⇌ L-Malate [plastid] + OXALACETIC_ACID [cytoplasm]

68. 2KG_MAL_pc
   L-Malate [cytoplasm] + 2-KETOGLUTARATE [plastid] ⇌ 2-KETOGLUTARATE [cytoplasm] + L-Malate [plastid]

69. 2KG_OAA_mc
   OXALACETIC_ACID [cytoplasm] + 2-KETOGLUTARATE [mitochondrion] ⇌ 2-KETOGLUTARATE [cytoplasm] + OXALACETIC_ACID [mitochondrion]

70. 1.5.1.8-RXN
   NADPH + L-Lysine + H+ + 2-KETOGLUTARATE → Saccharopine + NADP + H2O  (cytoplasm)

71. 1.5.1.9-RXN
   Saccharopine + NAD + H2O → L-Glutamate + NADH + H+ + Allysine  (cytoplasm)

72. 2KG_SUC_mc
   2-KETOGLUTARATE [mitochondrion] + Succinate [cytoplasm] ⇌ Succinate [mitochondrion] + 2-KETOGLUTARATE [cytoplasm]

73. 2KG_ISOCITRATE_mc
   2-KETOGLUTARATE [mitochondrion] + H+ [cytoplasm] + THREO-DS-ISO-CITRATE [cytoplasm] ⇌ H+ [mitochondrion] + THREO-DS-ISO-CITRATE [mitochondrion] + 2-KETOGLUTARATE [cytoplasm]

74. 2KG_CIT_mc
   2-KETOGLUTARATE [mitochondrion] + H+ [cytoplasm] + Citrate [cytoplasm] ⇌ H+ [mitochondrion] + 2-KETOGLUTARATE [cytoplasm] + Citrate [mitochondrion]

75. 2KG_MAL_mc
   L-Malate [cytoplasm] + 2-KETOGLUTARATE [mitochondrion] ⇌ 2-KETOGLUTARATE [cytoplasm] + L-Malate [mitochondrion]

76. 2KG_ACONITATE_mc
   2-KETOGLUTARATE [mitochondrion] + H+ [cytoplasm] + CIS-ACONITATE [cytoplasm] ⇌ H+ [mitochondrion] + 2-KETOGLUTARATE [cytoplasm] + CIS-ACONITATE [mitochondrion]

77. 2_KETOGLUTARATE_xc
   2-KETOGLUTARATE [peroxisome] ⇌ 2-KETOGLUTARATE [cytoplasm]

78. OAA_ACONITATE_mc
   CIS-ACONITATE [cytoplasm] + H+ [cytoplasm] + OXALACETIC_ACID [mitochondrion] ⇌ OXALACETIC_ACID [cytoplasm] + CIS-ACONITATE [mitochondrion] + H+ [mitochondrion]

79. CIT_ACONITATE_mc
   CIS-ACONITATE [cytoplasm] + Citrate [mitochondrion] ⇌ Citrate [cytoplasm] + CIS-ACONITATE [mitochondrion]

80. MAL_ACONITATE_mc
   L-Malate [mitochondrion] + H+ [cytoplasm] + CIS-ACONITATE [cytoplasm] ⇌ L-Malate [cytoplasm] + H+ [mitochondrion] + CIS-ACONITATE [mitochondrion]

81. SUC_ACONITATE_mc
   CIS-ACONITATE [cytoplasm] + H+ [cytoplasm] + Succinate [mitochondrion] ⇌ H+ [mitochondrion] + Succinate [cytoplasm] + CIS-ACONITATE [mitochondrion]

82. ISOCITRATE_ACONITATE_mc
   THREO-DS-ISO-CITRATE [mitochondrion] + CIS-ACONITATE [cytoplasm] ⇌ THREO-DS-ISO-CITRATE [cytoplasm] + CIS-ACONITATE [mitochondrion]

83. OAA_ISOCITRATE_mc
   THREO-DS-ISO-CITRATE [cytoplasm] + H+ [cytoplasm] + OXALACETIC_ACID [mitochondrion] ⇌ OXALACETIC_ACID [cytoplasm] + THREO-DS-ISO-CITRATE [mitochondrion] + H+ [mitochondrion]

84. OAA_Pi_mc
   0.3 aPi [cytoplasm] + OXALACETIC_ACID [mitochondrion] + 0.7 Pi [cytoplasm] ⇌ OXALACETIC_ACID [cytoplasm] + 0.3 H+ [cytoplasm] + Pi [mitochondrion]

85. OAA_CIT_mc
   H+ [cytoplasm] + Citrate [cytoplasm] + OXALACETIC_ACID [mitochondrion] ⇌ H+ [mitochondrion] + Citrate [mitochondrion] + OXALACETIC_ACID [cytoplasm]

86. CIT_ISOCITRATE_mc
   Citrate [mitochondrion] + THREO-DS-ISO-CITRATE [cytoplasm] ⇌ Citrate [cytoplasm] + THREO-DS-ISO-CITRATE [mitochondrion]

87. sCIT_biomass
   Citrate [cytoplasm] → sCIT [biomass]

88. CIT_PROTON_vc
   0.5 H+ [vacuole] + Citrate [cytoplasm] → 0.5 aCIT [vacuole] + 0.5 Citrate [vacuole]

89. MAL CIT reverse vc
   0.5 aCIT [vacuole] + L-Malate [cytoplasm] + 0.5 Citrate [vacuole] + 0.3 H+ [vacuole] → 0.3 aMAL [vacuole] + 0.5 H+ [cytoplasm] + Citrate [cytoplasm] + 0.7 L-Malate [vacuole]

90. CIT_xc
   Citrate [peroxisome] ⇌ Citrate [cytoplasm]

91. MAL_CIT_vc
   Citrate [cytoplasm] + 0.3 aMAL [vacuole] + 0.7 L-Malate [vacuole] + 0.5 H+ [vacuole] → L-Malate [cytoplasm] + 0.5 aCIT [vacuole] + 0.3 H+ [cytoplasm] + 0.5 Citrate [vacuole]

92. CIT_PROTON_rev_vc
   0.5 aCIT [vacuole] + 0.5 Citrate [vacuole] + 2.5 H+ [vacuole] → Citrate [cytoplasm] + 3 H+ [cytoplasm]

93. SUC_CIT_mc
   Citrate [cytoplasm] + H+ [cytoplasm] + Succinate [mitochondrion] ⇌ H+ [mitochondrion] + Succinate [cytoplasm] + Citrate [mitochondrion]

94. MAL_CIT_mc
   Citrate [cytoplasm] + L-Malate [mitochondrion] + H+ [cytoplasm] ⇌ L-Malate [cytoplasm] + H+ [mitochondrion] + Citrate [mitochondrion]

95. OAA_MAL_mc
   L-Malate [cytoplasm] + OXALACETIC_ACID [mitochondrion] ⇌ L-Malate [mitochondrion] + OXALACETIC_ACID [cytoplasm]

96. MAL_SO4_mc
   L-Malate [mitochondrion] + Sulfate [cytoplasm] ⇌ L-Malate [cytoplasm] + Sulfate [mitochondrion]

97. MAL_xc
   L-Malate [peroxisome] ⇌ L-Malate [cytoplasm]

98. MAL_PROTON_vc
   L-Malate [cytoplasm] + 0.3 H+ [vacuole] → 0.3 aMAL [vacuole] + 0.7 L-Malate [vacuole]

99. MAL_PROTON_rev_vc
   0.3 aMAL [vacuole] + 0.7 L-Malate [vacuole] + 1.7 H+ [vacuole] → L-Malate [cytoplasm] + 2 H+ [cytoplasm]

100. SUC_SO4_mc
   Succinate [mitochondrion] + Sulfate [cytoplasm] ⇌ Succinate [cytoplasm] + Sulfate [mitochondrion]

101. OAA_SUC_mc
   Succinate [cytoplasm] + OXALACETIC_ACID [mitochondrion] ⇌ OXALACETIC_ACID [cytoplasm] + Succinate [mitochondrion]

102. OAA_SO4_mc
   Sulfate [cytoplasm] + OXALACETIC_ACID [mitochondrion] ⇌ Sulfate [mitochondrion] + OXALACETIC_ACID [cytoplasm]

103. OAA_xc
   OXALACETIC_ACID [peroxisome] ⇌ OXALACETIC_ACID [cytoplasm]

104. SUC_ISOCITRATE_mc
   H+ [cytoplasm] + THREO-DS-ISO-CITRATE [cytoplasm] + Succinate [mitochondrion] ⇌ H+ [mitochondrion] + THREO-DS-ISO-CITRATE [mitochondrion] + Succinate [cytoplasm]

105. SUC_xc
   Succinate [peroxisome] ⇌ Succinate [cytoplasm]

106. SUC_Pi_mc
   0.3 aPi [cytoplasm] + 0.7 Pi [cytoplasm] + Succinate [mitochondrion] ⇌ 0.3 H+ [cytoplasm] + Pi [mitochondrion] + Succinate [cytoplasm]

107. SUC_FUM_mc
   Fumarate [cytoplasm] + Succinate [mitochondrion] ⇌ Succinate [cytoplasm] + Fumarate [mitochondrion]

108. sSUC_biomass
   Succinate [cytoplasm] → sSUC [biomass]

109. THREO_DS_ISO_CITRATE_xc
   THREO-DS-ISO-CITRATE [peroxisome] ⇌ THREO-DS-ISO-CITRATE [cytoplasm]

110. DHAP_Pi_pc
   DIHYDROXY-ACETONE-PHOSPHATE [plastid] + 0.3 aPi [cytoplasm] + 0.7 Pi [cytoplasm] ⇌ 0.3 H+ [cytoplasm] + DIHYDROXY-ACETONE-PHOSPHATE [cytoplasm] + Pi [plastid]

111. DHAP_3PGA_pc
   DIHYDROXY-ACETONE-PHOSPHATE [plastid] + 3-Phosphoglycerate [cytoplasm] ⇌ 3-Phosphoglycerate [plastid] + DIHYDROXY-ACETONE-PHOSPHATE [cytoplasm]

112. GAP_3PGA_pc
   3-Phosphoglycerate [cytoplasm] + Glyceraldehyde3-phosphate [plastid] ⇌ Glyceraldehyde3-phosphate [cytoplasm] + 3-Phosphoglycerate [plastid]

113. 3PGA_Pi_pc
   3-Phosphoglycerate [plastid] + 0.3 aPi [cytoplasm] + 0.7 Pi [cytoplasm] ⇌ 0.3 H+ [cytoplasm] + Pi [plastid] + 3-Phosphoglycerate [cytoplasm]

114. GAP_Pi_pc
   0.3 aPi [cytoplasm] + Glyceraldehyde3-phosphate [plastid] + 0.7 Pi [cytoplasm] ⇌ Glyceraldehyde3-phosphate [cytoplasm] + 0.3 H+ [cytoplasm] + Pi [plastid]

115. MANNPGUANYLTRANGDP_RXN_c
   0.3 aPi + GDP-MANNOSE + 0.7 Pi → MANNOSE-1P + 0.5 aGDP + 0.8 H+ + 0.5 GDP  (cytoplasm)

116. ATP_ADP_Pi_pc
   0.1 H+ [plastid] + 0.5 ADP [cytoplasm] + 0.1 aATP [plastid] + 0.7 Pi [cytoplasm] + 0.3 aPi [cytoplasm] + 0.9 ATP [plastid] + 0.5 aADP [cytoplasm] ⇌ 0.35 aATP [cytoplasm] + 0.2 aADP [plastid] + 0.45 H+ [cytoplasm] + 0.8 ADP [plastid] + 0.65 ATP [cytoplasm] + Pi [plastid]

117. ADP_pc
   0.2 aADP [plastid] + 0.5 H+ [cytoplasm] + 0.8 ADP [plastid] ⇌ 0.5 ADP [cytoplasm] + 0.2 H+ [plastid] + 0.5 aADP [cytoplasm]

118. ATP_ADP_mc
   0.1 aATP [mitochondrion] + 0.1 H+ [mitochondrion] + 0.5 ADP [cytoplasm] + 0.9 ATP [mitochondrion] + 0.5 aADP [cytoplasm] ⇌ 0.65 ATP [cytoplasm] + 0.15 H+ [cytoplasm] + 0.2 aADP [mitochondrion] + 0.8 ADP [mitochondrion] + 0.35 aATP [cytoplasm]

119. Mitochondrial_ATP_Synthase_m
   0.6 aADP [mitochondrion] + 2.4 ADP [mitochondrion] + 10 H+ [mitochondrial intermembrane space] + 3 Pi [mitochondrion] → 7.3 H+ [mitochondrion] + 0.3 aATP [mitochondrion] + 3 H2O [mitochondrion] + 2.7 ATP [mitochondrion]

120. RXN-11832
   0.31 H+ + 0.1 aATP + CMP + 0.9 ATP → 0.21 CDP + 0.79 CDP + 0.2 aADP + 0.8 ADP  (mitochondrion)

121. ATP_AMP_mc
   0.9 ATP [mitochondrion] + 0.35 H+ [cytoplasm] + 0.1 aATP [mitochondrion] + AMP [cytoplasm] ⇌ 0.65 ATP [cytoplasm] + 0.1 H+ [mitochondrion] + 0.35 aATP [cytoplasm] + AMP [mitochondrion]

122. ATP_pc
   0.1 aATP [plastid] + 0.35 H+ [cytoplasm] + 0.9 ATP [plastid] ⇌ 0.35 aATP [cytoplasm] + 0.65 ATP [cytoplasm] + 0.1 H+ [plastid]

123. PROTONATP_rev_vc
   1.45 H+ [cytoplasm] + H2O [cytoplasm] + 0.35 aATP [cytoplasm] + 0.65 ATP [cytoplasm] → 2 H+ [vacuole] + 0.5 ADP [cytoplasm] + 0.3 aPi [cytoplasm] + 0.7 Pi [cytoplasm] + 0.5 aADP [cytoplasm]

124. Pi_PROTON_mc
   H+ [mitochondrion] + Pi [mitochondrion] ⇌ 0.7 H+ [cytoplasm] + 0.3 aPi [cytoplasm] + 0.7 Pi [cytoplasm]

125. X5P_Pi_pc
   0.3 aPi [cytoplasm] + XYLULOSE-5-PHOSPHATE [plastid] + 0.7 Pi [cytoplasm] ⇌ XYLULOSE-5-PHOSPHATE [cytoplasm] + 0.3 H+ [cytoplasm] + Pi [plastid]

126. RXN0-5184:Phosphorylase, EC 2.4.1.1
   Heteroglycans + 0.3 aPi + 0.7 Pi ⇌ 0.3 H+ + GLC-1-P  (cytoplasm)

127. PEP_Pi_pc
   PHOSPHO-ENOL-PYRUVATE [plastid] + 0.3 aPi [cytoplasm] + 0.7 Pi [cytoplasm] ⇌ 0.3 H+ [cytoplasm] + Pi [plastid] + PHOSPHO-ENOL-PYRUVATE [cytoplasm]

128. G6P_Pi_pc
   0.3 aPi [cytoplasm] + 0.7 Pi [cytoplasm] + GLC-6-P [plastid] ⇌ GLC-6-P [cytoplasm] + 0.3 H+ [cytoplasm] + Pi [plastid]

129. G6P_R5P_pc
   RIBULOSE-5P [cytoplasm] + GLC-6-P [plastid] ⇌ GLC-6-P [cytoplasm] + RIBULOSE-5P [plastid]

130. G6P_R5P_xc
   RIBULOSE-5P [cytoplasm] + GLC-6-P [peroxisome] ⇌ GLC-6-P [cytoplasm] + RIBULOSE-5P [peroxisome]

131. RXN-12486
   0.3 aPi + 0.7 Pi + GDP-D-GLUCOSE → 0.5 aGDP + 0.8 H+ + 0.5 GDP + GLC-1-P  (cytoplasm)

132. FattyAcid_biomass
   0.65 ATP [cytoplasm] + 0.35 aATP [cytoplasm] + Palmitate [cytoplasm] + H2O [cytoplasm] → FattyAcid [biomass] + AMP [cytoplasm] + 0.65 PPi [cytoplasm] + 0.35 aPPI [cytoplasm]

133. INORGPYROPHOSPHAT-RXN:Inorganic pyrophosphatase, EC 3.6.1.1
   0.65 PPi + H2O + 0.35 aPPI → 0.75 H+ + 0.6 aPi + 1.4 Pi  (cytoplasm)

134. PROTON_PPi_rev_vc
   H2O [cytoplasm] + 0.25 H+ [cytoplasm] + 0.35 aPPI [cytoplasm] + 0.65 PPi [cytoplasm] → H+ [vacuole] + 0.6 aPi [cytoplasm] + 1.4 Pi [cytoplasm]

135. HEXOKINASE-RXN MANNOSE c
   0.35 aATP + MANNOSE + 0.65 ATP → MANNOSE-6P + 0.5 ADP + 0.85 H+ + 0.5 aADP  (cytoplasm)

136. MANNOSE-6-PHOSPHATE-6-REDUCTASE-RXN_c
   MANNOSE-6P + NADPH + 3 H+ → NADP + MANNITOL_1P  (cytoplasm)

137. MANNITOL-1-PHOSPHATASE-RXN_c
   H2O + MANNITOL_1P → D-Mannitol + 1.7 H+ + 0.3 aPi + 0.7 Pi  (cytoplasm)

138. 1.1.1.255-RXN_c
   NAD + D-Mannitol → NADH + H+ + MANNOSE  (cytoplasm)

139. DTMPKI-RXN:Thymidylate kinase, EC 2.7.4.9
   0.65 ATP + 0.35 aATP + 0.66 H+ + dTMP → 0.49 dTDP + 0.5 ADP + 0.51 dTDP + 0.5 aADP  (cytoplasm)

140. DTDPKIN-RXN:NIL, EC 2.7.4.6
   0.49 dTDP + 0.65 ATP + 0.35 aATP + 0.15 H+ + 0.51 dTDP → 0.5 ADP + 0.49 dTTP + 0.5 aADP + 0.51 dTTP  (cytoplasm)

141. Protein_Processing_c
   0.1989 ATP + 0.306 H2O + 0.1071 aATP → 0.153 ADP + 0.1683 H+ + 0.0918 aPi + Protein processing cost + 0.2142 Pi + 0.153 aADP  (cytoplasm)

142. pTHR_biomass
   H2O [cytoplasm] + Protein polymerisation cost [cytoplasm] + Protein processing cost [cytoplasm] + Protein tranlocation cost [cytoplasm] + Charged THR tRNAs [cytoplasm] → THR_tRNAs [cytoplasm] + pTHR [biomass] + 2 H+ [cytoplasm]

143. Biomass_tx
   0.207132 pTYR + 0.145426 pILE + 0.226147 pGLU + 1.8 K + 0.236522 pTHR + 0.167373 pHIS + 0.198098 pPHE + 0.232604 pALA + 0.33684 pSER + 0.00534007 pLEU + 0.58 Mg + 0.341537 pLYS + 0.158572 pVAL + 0.142032 pMET + 0.88 Ca + 0.144716 pASN + 0.132549 pGLN + 0.177173 pARG + 0.385554 pASP + 0.230941 pGLY →  (biomass)

144. pGLU_biomass
   H2O [cytoplasm] + Protein polymerisation cost [cytoplasm] + Protein processing cost [cytoplasm] + Protein tranlocation cost [cytoplasm] + Charged GLT tRNAs [cytoplasm] → 2 H+ [cytoplasm] + pGLU [biomass] + GLT_tRNAs [cytoplasm]

145. pILE_biomass
   Protein polymerisation cost [cytoplasm] + Protein processing cost [cytoplasm] + Protein tranlocation cost [cytoplasm] + Charged ILE tRNAs [cytoplasm] + H2O [cytoplasm] → pILE [biomass] + 2 H+ [cytoplasm] + ILE_tRNAs [cytoplasm]

146. pASP_biomass
   H2O [cytoplasm] + Protein tranlocation cost [cytoplasm] + Protein polymerisation cost [cytoplasm] + Protein processing cost [cytoplasm] + Charged ASP tRNAs [cytoplasm] → ASP_tRNAs [cytoplasm] + 2 H+ [cytoplasm] + pASP [biomass]

147. pMET_biomass
   Charged MET tRNAs [cytoplasm] + Protein polymerisation cost [cytoplasm] + H2O [cytoplasm] + Protein processing cost [cytoplasm] + Protein tranlocation cost [cytoplasm] → pMET [biomass] + 2 H+ [cytoplasm] + MET_tRNAs [cytoplasm]

148. pLYS_biomass
   Protein polymerisation cost [cytoplasm] + H2O [cytoplasm] + Protein processing cost [cytoplasm] + Protein tranlocation cost [cytoplasm] + Charged LYS tRNAs [cytoplasm] → pLYS [biomass] + LYS_tRNAs [cytoplasm] + 2 H+ [cytoplasm]

149. pARG_biomass
   H2O [cytoplasm] + Charged ARG tRNAs [cytoplasm] + Protein polymerisation cost [cytoplasm] + Protein processing cost [cytoplasm] + Protein tranlocation cost [cytoplasm] → 2 H+ [cytoplasm] + ARG_tRNAs [cytoplasm] + pARG [biomass]

150. pGLY_biomass
   H2O [cytoplasm] + Charged GLY tRNAs [cytoplasm] + Protein processing cost [cytoplasm] + Protein polymerisation cost [cytoplasm] + Protein tranlocation cost [cytoplasm] → 2 H+ [cytoplasm] + GLY_tRNAs [cytoplasm] + pGLY [biomass]

151. pSER_biomass
   Protein polymerisation cost [cytoplasm] + Protein tranlocation cost [cytoplasm] + Protein processing cost [cytoplasm] + Charged SER tRNAs [cytoplasm] + H2O [cytoplasm] → pSER [biomass] + SER_tRNAs [cytoplasm] + 2 H+ [cytoplasm]

152. pLEU_biomass
   Protein polymerisation cost [cytoplasm] + H2O [cytoplasm] + Charged LEU tRNAs [cytoplasm] + Protein processing cost [cytoplasm] + Protein tranlocation cost [cytoplasm] → pLEU [biomass] + 2 H+ [cytoplasm] + LEU_tRNAs [cytoplasm]

153. pTRP_biomass
   Protein polymerisation cost [cytoplasm] + H2O [cytoplasm] + Protein processing cost [cytoplasm] + Protein tranlocation cost [cytoplasm] + Charged TRP tRNAs [cytoplasm] → Charged TRP tRNAs [cytoplasm] + 2 H+ [cytoplasm] + pTRP [biomass]

154. pPHE_biomass
   Charged PHE tRNAs [cytoplasm] + H2O [cytoplasm] + Protein polymerisation cost [cytoplasm] + Protein processing cost [cytoplasm] + Protein tranlocation cost [cytoplasm] → 2 H+ [cytoplasm] + pPHE [biomass] + PHE_tRNAs [cytoplasm]

155. pVAL_biomass
   Protein polymerisation cost [cytoplasm] + Charged VAL tRNAs [cytoplasm] + Protein processing cost [cytoplasm] + H2O [cytoplasm] + Protein tranlocation cost [cytoplasm] → 2 H+ [cytoplasm] + pVAL [biomass] + VAL_tRNAs [cytoplasm]

156. pALA_biomass
   Protein processing cost [cytoplasm] + H2O [cytoplasm] + Protein tranlocation cost [cytoplasm] + Protein polymerisation cost [cytoplasm] + Charged ALA tRNAs [cytoplasm] → ALA_tRNAs [cytoplasm] + pALA [biomass] + 2 H+ [cytoplasm]

157. pTYR_biomass
   Protein polymerisation cost [cytoplasm] + Protein tranlocation cost [cytoplasm] + Protein processing cost [cytoplasm] + Charged TYR tRNAs [cytoplasm] + H2O [cytoplasm] → pTYR [biomass] + TYR_tRNAs [cytoplasm] + 2 H+ [cytoplasm]

158. pPRO_biomass
   Protein polymerisation cost [cytoplasm] + H2O [cytoplasm] + Protein processing cost [cytoplasm] + Protein tranlocation cost [cytoplasm] + Charged PRO tRNAs [cytoplasm] → 2 H+ [cytoplasm] + pPRO [biomass] + Charged PRO tRNAs [cytoplasm]

159. pASN_biomass
   Protein polymerisation cost [cytoplasm] + Charged ASN tRNAs [cytoplasm] + Protein processing cost [cytoplasm] + Protein tranlocation cost [cytoplasm] + H2O [cytoplasm] → ASN_tRNAs [cytoplasm] + 2 H+ [cytoplasm] + pASN [biomass]

160. pGLN_biomass
   Protein polymerisation cost [cytoplasm] + H2O [cytoplasm] + Protein processing cost [cytoplasm] + Charged GLN tRNAs [cytoplasm] + Protein tranlocation cost [cytoplasm] → pGLN [biomass] + 2 H+ [cytoplasm] + GLN_tRNAs [cytoplasm]

161. pHIS_biomass
   H2O [cytoplasm] + Charged HIS tRNAs [cytoplasm] + Protein polymerisation cost [cytoplasm] + Protein processing cost [cytoplasm] + Protein tranlocation cost [cytoplasm] → pHIS [biomass] + 2 H+ [cytoplasm] + HIS_tRNAs [cytoplasm]

162. pCYS_biomass
   H2O [cytoplasm] + Protein polymerisation cost [cytoplasm] + Protein processing cost [cytoplasm] + Protein tranlocation cost [cytoplasm] + Charged CYS tRNAs [cytoplasm] → Charged CYS tRNAs [cytoplasm] + 2 H+ [cytoplasm] + pCYS [biomass]

163. PROTON_ATPase_c
   H2O [cytoplasm] + 0.35 aATP [cytoplasm] + 0.45 H+ [cytoplasm] + 0.65 ATP [cytoplasm] → 0.3 aPi [cytoplasm] + 0.5 ADP [cytoplasm] + 0.5 aADP [cytoplasm] + H+ [extracellular] + 0.7 Pi [cytoplasm]

164. AMP_ATP_xc
   0.35 aATP [cytoplasm] + 0.65 ATP [cytoplasm] + AMP [peroxisome] + 0.35 H+ [peroxisome] ⇌ AMP [cytoplasm] + 0.35 H+ [cytoplasm] + 0.65 ATP [peroxisome] + 0.35 aATP [peroxisome]

165. Phytenate Alpha-Beta-Oxidation
   NADPH + 7 OXYGEN-MOLECULE + 2-KETOGLUTARATE + 8 NAD + CPD-14927 + 0.7 aATP + 8 H2O + 7 CO-A + 1.3 ATP → 1.3 PPi + 0.7 aPPI + 6 HYDROGEN-PEROXIDE + ISOBUTYRYL-COA + 8 H+ + 2 CARBON-DIOXIDE + 3 ACETYL-COA + 2 AMP + 3 PROPIONYL-COA + 8 NADH + NADP + Succinate  (peroxisome)

166. PROPIONYL-COA_xc
   PROPIONYL-COA [peroxisome] + CO-A [cytoplasm] ⇌ PROPIONYL-COA [cytoplasm] + CO-A [peroxisome]

167. Beta-Oxidation
   8 H2O + 0.35 aATP + 8 NAD + STEARIC-ACID + 9 CO-A + 8 OXYGEN-MOLECULE + 0.65 ATP → 9 ACETYL-COA + 8 H+ + 0.35 aPPI + 8 HYDROGEN-PEROXIDE + 8 NADH + AMP + 0.65 PPi  (peroxisome)

168. Beta-Oxidation
   8 H2O + 8 NAD + 9 CO-A + 7 OXYGEN-MOLECULE + 0.35 aATP + 0.65 ATP + OLEATE-CPD → 0.65 PPi + 7 HYDROGEN-PEROXIDE + AMP + 0.35 aPPI + 9 ACETYL-COA + 8 NADH + 8 H+  (peroxisome)

169. Beta-Oxidation
   8 H2O + 9 CO-A + Octadecadienoate + 6 OXYGEN-MOLECULE + 8 NAD + 0.65 ATP + 0.35 aATP → 0.65 PPi + 6 HYDROGEN-PEROXIDE + 9 ACETYL-COA + 0.35 aPPI + 8 NADH + AMP + 8 H+  (peroxisome)

170. Beta-Oxidation
   8 H2O + 9 CO-A + 8 NAD + 0.65 ATP + LINOLENIC_ACID + 0.35 aATP + 5 OXYGEN-MOLECULE → 0.65 PPi + 8 NADH + 0.35 aPPI + 5 HYDROGEN-PEROXIDE + 9 ACETYL-COA + AMP + 8 H+  (peroxisome)

171. Beta-Oxidation
   9 H2O + 10 CO-A + 9 NAD + 0.35 aATP + 9 OXYGEN-MOLECULE + 0.65 ATP + ARACHIDIC_ACID → 10 ACETYL-COA + 9 H+ + 9 HYDROGEN-PEROXIDE + 9 NADH + 0.35 aPPI + AMP + 0.65 PPi  (peroxisome)

172. Beta-Oxidation
   9 H2O + 0.35 aATP + 9 NAD + 0.65 ATP + CPD-16709 + 10 CO-A + 8 OXYGEN-MOLECULE → 0.65 PPi + AMP + 9 H+ + 0.35 aPPI + 8 HYDROGEN-PEROXIDE + 10 ACETYL-COA + 9 NADH  (peroxisome)

173. Beta-Oxidation
   10 H2O + 11 CO-A + 0.35 aATP + 10 NAD + DOCOSANOATE + 0.65 ATP + 10 OXYGEN-MOLECULE → 0.65 PPi + 10 HYDROGEN-PEROXIDE + 0.35 aPPI + 11 ACETYL-COA + 10 NADH + 10 H+ + AMP  (peroxisome)

174. Beta-Oxidation
   7 H2O + 7 NAD + CPD-9245 + 8 CO-A + 0.35 aATP + 6 OXYGEN-MOLECULE + 0.65 ATP → 0.65 PPi + 7 NADH + 0.35 aPPI + 6 HYDROGEN-PEROXIDE + 8 ACETYL-COA + AMP + 7 H+  (peroxisome)

175. Beta-Oxidation
   7 H2O + 7 NAD + 8 CO-A + 5 OXYGEN-MOLECULE + 0.65 ATP + CPD-17412 + 0.35 aATP → 0.65 PPi + 5 HYDROGEN-PEROXIDE + AMP + 0.35 aPPI + 8 ACETYL-COA + 7 NADH + 7 H+  (peroxisome)

176. Beta-Oxidation
   7 H2O + 8 CO-A + 7 NAD + CPD-17291 + 4 OXYGEN-MOLECULE + 0.35 aATP + 0.65 ATP → 0.35 aPPI + AMP + 4 HYDROGEN-PEROXIDE + 7 NADH + 8 ACETYL-COA + 7 H+ + 0.65 PPi  (peroxisome)

177. COA_xc
   CO-A [peroxisome] ⇌ CO-A [cytoplasm]

178. HYPO IPP biosynthesis
   1.05 aATP + 1.26 H+ + 1.95 ATP + 2 NADPH + 3 ACETYL-COA + H2O → CARBON-DIOXIDE + 0.3 aPi + 0.51 DELTA3-ISOPENTENYL-PP + 0.49 DELTA3-ISOPENTENYL-PP + 3 CO-A + 1.5 ADP + 1.5 aADP + 2 NADP + 0.7 Pi  (cytoplasm)

179. ATPase_tx
   0.65 ATP + 0.35 aATP + H2O → 0.5 ADP + 0.3 aPi + 0.55 H+ + 0.5 aADP + 0.7 Pi  (cytoplasm)

180. Protein_Translocation_c
   0.50575 aATP + 1.445 H2O + 0.93925 ATP → 0.7225 ADP + 0.4335 aPi + 1.0115 Pi + 0.79475 H+ + Protein tranlocation cost + 0.7225 aADP  (cytoplasm)

181. Plastidial_ATP_Synthase_p
   3 Pi [plastid] + 14 H+ [thylakoid] + 0.6 aADP [plastid] + 2.4 ADP [plastid] → 0.3 aATP [plastid] + 11.3 H+ [plastid] + 3 H2O [plastid] + 2.7 ATP [plastid]

182. RXN-11832
   0.1 aATP [plastid] + 0.31 H+ [cytoplasm] + 0.9 ATP [plastid] + CMP [plastid] → 0.2 aADP [plastid] + 0.8 ADP [plastid] + 0.79 CDP [plastid] + 0.21 CDP [plastid]

183. CDPREDUCT-RXN:NIL, EC 1.17.4.1
   0.21 CDP + Reduced thioredoxin + 0.79 CDP → Oxidized thioredoxin + 0.79 dCDP + 0.21 dCDP + H2O  (plastid)

184. DCDPKIN-RXN:NIL, EC 2.7.4.6
   0.1 aATP + 0.79 dCDP + 0.21 dCDP + 0.9 ATP + 0.1 H+ → 0.21 dCTP + 0.79 dCTP + 0.8 ADP + 0.2 aADP  (plastid)

185. HYPO HMBPP synthesis
   0.21 CTP + 0.79 CTP + Glyceraldehyde3-phosphate + 0.9 ATP + Pyruvate + NADPH + 2.65 H+ + 0.1 aATP + 2 Reduced_ferredoxins → NADP + CMP + H2O + 0.45 bPPI + 0.21 HYDROXY-METHYL-BUTENYL-DIP + 0.2 aADP + 2 Oxidized_ferredoxins + CARBON-DIOXIDE + 0.79 HYDROXY-METHYL-BUTENYL-DIP + 0.8 ADP + 0.55 PPi  (plastid)

186. RXN-12002
   0.9 ATP + 0.1 aATP + 0.29 H+ + UMP → 0.19 aUDP + 0.81 UDP + 0.2 aADP + 0.8 ADP  (plastid)

187. UDPREDUCT-RXN:NIL, EC 1.17.4.1
   0.19 aUDP + Reduced thioredoxin + 0.81 UDP → Oxidized thioredoxin + H2O + 0.81 dUDP + 0.19 dUDP  (plastid)